One subsystem of EMBL GEMs Desulfitobacterium hafniense DCB 2, a genome-scale metabolic model of Desulfitobacterium hafniense DCB 2: 24 reactions and 25 genes.
The model file names no subsystems; reactions are grouped by the subsystem or pathway that their identifiers have in BiGG, VMH, KEGG or MetaCyc, so a group may be only a fragment of its pathway.

1. Adenylosuccinate synthase, EC 6.3.4.4
   L-Aspartate + GTP + IMP -> N6-(1,2-Dicarboxyethyl)-AMP + GDP + 2 H+ + Phosphate  (cytosol)
   Genes: WP_015945535.1

2. Adenylsuccinate lyase, EC 4.3.2.2
   N6-(1,2-Dicarboxyethyl)-AMP <-> AMP + Fumarate  (cytosol)
   Genes: WP_011462315.1 or WP_015943457.1

3. Adenylosuccinate lyase, EC 4.3.2.2
   (S)-2-[5-Amino-1-(5-phospho-D-ribosyl)imidazole-4-carboxamido]succinate <-> 5-Amino-1-(5-Phospho-D-ribosyl)imidazole-4-carboxamide + Fumarate  (cytosol)
   Genes: WP_011462315.1 or WP_015943457.1

4. Phosphoribosylaminoimidazolecarboxamide formyltransferase, EC 2.1.2.3
   10-Formyltetrahydrofolate + 5-Amino-1-(5-Phospho-D-ribosyl)imidazole-4-carboxamide <-> 5-Formamido-1-(5-phospho-D-ribosyl)imidazole-4-carboxamide + 5,6,7,8-Tetrahydrofolate  (cytosol)
   Genes: WP_005817232.1

5. IMP cyclohydrolase, EC 3.5.4.10
   H2O + IMP <-> 5-Formamido-1-(5-phospho-D-ribosyl)imidazole-4-carboxamide  (cytosol)
   Genes: WP_005817232.1

6. Phosphoribosylglycinamide formyltransferase, EC 2.1.2.2
   10-Formyltetrahydrofolate + N1-(5-Phospho-D-ribosyl)glycinamide <-> N2-Formyl-N1-(5-phospho-D-ribosyl)glycinamide + H+ + 5,6,7,8-Tetrahydrofolate  (cytosol)
   Genes: WP_041271927.1

7. Phosphoribosylformylglycinamidine synthase, EC 6.3.5.3
   ATP + N2-Formyl-N1-(5-phospho-D-ribosyl)glycinamide + L-Glutamine + H2O -> ADP + 2-(Formamido)-N1-(5-phospho-D-ribosyl)acetamidine + L-Glutamate + H+ + Phosphate  (cytosol)
   Genes: WP_015943456.1

8. Phosphoribosylaminoimidazole synthase, EC 6.3.3.1
   ATP + 2-(Formamido)-N1-(5-phospho-D-ribosyl)acetamidine -> ADP + 5-amino-1-(5-phospho-D-ribosyl)imidazole + 2 H+ + Phosphate  (cytosol)
   Genes: WP_011461474.1

9. Phosphoribosylaminoimidazole carboxylase, EC 6.3.4.18
   5-amino-1-(5-phospho-D-ribosyl)imidazole + ATP + Bicarbonate -> 5-phosphoribosyl-5-carboxyaminoimidazole + ADP + H+ + Phosphate  (cytosol)
   Genes: WP_005812203.1

10. Phosphoribosylaminoimidazole carboxylase (mutase rxn), EC 5.4.99.18
   5-amino-1-(5-phospho-D-ribosyl)imidazole-4-carboxylate <-> 5-phosphoribosyl-5-carboxyaminoimidazole  (cytosol)
   Genes: WP_005812203.1

11. Aspartate carbamoyltransferase, EC 2.1.3.2
   L-Aspartate + Carbamoyl phosphate -> N-Carbamoyl-L-aspartate + H+ + Phosphate  (cytosol)
   Genes: WP_011460660.1

12. Dihydroorotase, EC 3.5.2.3
   (S)-Dihydroorotate + H2O <-> N-Carbamoyl-L-aspartate + H+  (cytosol)
   Genes: WP_015944309.1 or WP_015944960.1

13. CTP synthase (glutamine), EC 6.3.4.2
   ATP + L-Glutamine + H2O + UTP -> ADP + CTP + L-Glutamate + 2 H+ + Phosphate  (cytosol)
   Genes: WP_011462257.1

14. Dihydroorotic acid (menaquinone-8)
   (S)-Dihydroorotate + Menaquinone 8 -> Menaquinol 8 + Orotate  (cytosol)
   Genes: WP_015944956.1 and WP_015944957.1

15. Orotate phosphoribosyltransferase, EC 2.4.2.10
   Orotidine 5'-phosphate + Diphosphate <-> Orotate + 5-Phospho-alpha-D-ribose 1-diphosphate  (cytosol)
   Genes: WP_015944954.1

16. Glutamine phosphoribosyldiphosphate amidotransferase, EC 2.4.2.14
   L-Glutamine + H2O + 5-Phospho-alpha-D-ribose 1-diphosphate -> L-Glutamate + Diphosphate + 5-Phospho-beta-D-ribosylamine  (cytosol)
   Genes: WP_011461475.1

17. Phosphoribosylglycinamide synthase, EC 6.3.4.13
   ATP + Glycine + 5-Phospho-beta-D-ribosylamine <-> ADP + N1-(5-Phospho-D-ribosyl)glycinamide + H+ + Phosphate  (cytosol)
   Genes: WP_015943461.1

18. Dihydoorotic acid dehydrogenase  irreversible, EC 1.3.99.11
   (S)-Dihydroorotate + O2 -> Hydrogen peroxide + Orotate  (cytosol)
   Genes: WP_015944956.1 and WP_015944957.1

19. IMP dehydrogenase, EC 1.1.1.205
   H2O + IMP + NAD+ -> H+ + NADH + Xanthosine 5'-phosphate  (cytosol)
   Genes: WP_015943160.1 or WP_015944476.1 or WP_049769592.1

20. GMP synthase, EC 6.3.5.2
   ATP + Ammonium + Xanthosine 5'-phosphate -> AMP + GMP + 2 H+ + Diphosphate  (cytosol)
   Genes: WP_015943425.1

21. Guanylate kinase  GMPdATP, EC 2.7.4.8
   DATP + GMP <-> DADP + GDP  (cytosol)
   Genes: WP_015944867.1

22. GMP synthase, EC 6.3.5.2
   ATP + L-Glutamine + H2O + Xanthosine 5'-phosphate -> AMP + L-Glutamate + GMP + 2 H+ + Diphosphate  (cytosol)
   Genes: WP_015943425.1

23. Orotidine-5'-phosphate decarboxylase, EC 4.1.1.23
   H+ + Orotidine 5'-phosphate -> CO2 + UMP  (cytosol)
   Genes: WP_015944955.1

24. Phosphoribosylaminoimidazolesuccinocarboxamide synthase, EC 6.3.2.6
   5-amino-1-(5-phospho-D-ribosyl)imidazole-4-carboxylate + L-Aspartate + ATP -> (S)-2-[5-Amino-1-(5-phospho-D-ribosyl)imidazole-4-carboxamido]succinate + ADP + H+ + Phosphate  (cytosol)
   Genes: WP_005808611.1 or WP_015943458.1

Subsystem: Purine and Pyrimidine Biosynthesis